One subsystem of AGORA2 Yersinia pseudotuberculosis B 7195, a genome-scale metabolic model of Yersinia pseudotuberculosis B 7195, version 2.01: 18 reactions and 20 genes.

reaction | equation | compartment | EC | gene rule | PMID
acetyl-CoA C-acyltransferase (butanoyl-CoA) (r) | Acetyl-CoA + Butanoyl-CoA <=> 3-Oxohexanoyl-CoA + CoA | cytosol | 2.3.1.16 | (QZ51_RS13930 or QZ51_RS09860 or fadI [WP_002209704.1] or fadA [WP_002211545.1]) or (QZ51_RS13930 or QZ51_RS09860) | -
acetyl-CoA C-acyltransferase (hexanoyl-CoA) (r) | Acetyl-CoA + Hexanoyl-CoA (n-C6:0CoA) <=> 3-Oxooctanoyl-CoA + CoA | cytosol | 2.3.1.16 | QZ51_RS09860 or QZ51_RS13930 or fadI [WP_002209704.1] or fadA [WP_002211545.1] | -
acetyl-CoA C-acyltransferase (octanoyl-CoA) (r) | Acetyl-CoA + Octanoyl-CoA (n-C8:0CoA) <=> 3-Oxodecanoyl-CoA + CoA | cytosol | 2.3.1.16 | fadA [WP_002211545.1] or QZ51_RS13930 or QZ51_RS09860 or fadI [WP_002209704.1] | -
acetyl-CoA C-acyltransferase (decanoyl-CoA) (r) | Acetyl-CoA + Decanoyl-CoA (n-C10:0CoA) <=> 3-Oxododecanoyl-CoA + CoA | cytosol | 2.3.1.16 | QZ51_RS13930 or QZ51_RS09860 or fadI [WP_002209704.1] or fadA [WP_002211545.1] | -
acetyl-CoA C-acyltransferase (dodecanoyl-CoA) (r) | Acetyl-CoA + Dodecanoyl-CoA (n-C12:0CoA) <=> 3-Oxotetradecanoyl-CoA + CoA | cytosol | 2.3.1.16 | fadA [WP_002211545.1] or QZ51_RS09860 or QZ51_RS13930 or fadI [WP_002209704.1] | -
acetyl-CoA C-acyltransferase (tetradecanoyl-CoA) (r) | Acetyl-CoA + Tetradecanoyl-CoA (n-C14:0CoA) <=> 3-oxopalmitoyl-CoA(4-) + CoA | cytosol | 2.3.1.16 | fadA [WP_002211545.1] or QZ51_RS09860 or QZ51_RS13930 or fadI [WP_002209704.1] | -
O-Acylcarnitine acylhydrolase | H2O + O-Acylcarnitine <=> R total + L-Carnitine + H+ | cytosol | - | QZ51_RS11200 or WP_032466161.1 | -
Acylcoa Hydrolase, Cis, Cis-11, 14-Eicosadienoyl Coenzyme A | cis,cis-11,14-eicosadienoyl-CoA + H2O => CoA + Cis,Cis-11,14-Eicosadienoic Acid + H+ | cytosol | - | WP_011192103.1 or QZ51_RS03935 | -
(13Z,16Z)-Docosadi-13,16-enoyl-CoA hydrolase | (13Z,16Z)-Docosadi-13,16-enoyl-CoA + H2O <=> CoA + 13,16-Docosadienoic acid + 2 H+ | cytosol | - | WP_011192103.1 or QZ51_RS03935 | -
fatty-acyl-ACP hydrolase | H2O + Octanoyl-ACP (n-C8:0ACP) => acyl carrier protein + H+ + octanoate (n-C8:0) | cytosol | 3.1.2.21 | QZ51_RS03935 or WP_011192103.1 | -
Acetyl Coenzyme A Acp Transacylase | acyl carrier protein + Acetyl-CoA <=> Acetyl-ACP + CoA | cytosol | 2.3.1.38 | ((QZ51_RS14740 or QZ51_RS00220) and QZ51_RS00200) or (EL213_RS03725 [WP_002215903.1] or EL213_RS07610 [WP_002211858.1]) | -
fatty-acyl-ACP hydrolase | Decanoyl-ACP (n-C10:0ACP) + H2O <=> acyl carrier protein + caprate + H+ | cytosol | - | QZ51_RS03935 or WP_011192103.1 | -
Malonyl Coenzyme A-Acp Transacylase | acyl carrier protein + Malonyl-CoA <=> CoA + Malonyl-[acyl-carrier protein] | cytosol | 2.3.1.85 | QZ51_RS14700 or WP_012104963.1 or QZ51_RS00205 | -
(3S)-3-Hydroxyacyl-CoA:NAD+ oxidoreductase | (S)-3-Hydroxyacyl-CoA + NAD+ <=> 3-Oxoacyl-CoA + H+ + NADH | cytosol | - | QZ51_RS09865 or QZ51_RS13925 | -
Palmitoyl Coenzyme A Hydrolase | clupanodonyl CoA + H2O => clupanodonic acid + CoA + H+ | cytosol | 3.1.2.2 | WP_011192103.1 or QZ51_RS03935 | -
Palmitoyl Coenzyme A Hydrolase | 11Z,14Z,17Z-Eicosatrienoyl Coenzyme A + H2O => 11,14,17-Eicosatrienoic acid + CoA + H+ | cytosol | 3.1.2.2 | QZ51_RS03935 or WP_011192103.1 | -
Palmitoyl Coenzyme A Hydrolase | adrenyl coenzyme A + H2O => adrenic acid + CoA + H+ | cytosol | 3.1.2.2 | WP_011192103.1 or QZ51_RS03935 | -
Palmitoyl-CoA:retinol O-acyltransferase | O2 + Palmitoyl-CoA (n-C16:0CoA) + All-trans-Retinol => Retinyl Palmitate + CoA + H2O | cytosol | - | pta [WP_002265141.1] or QZ51_RS06300 | -

Genes: QZ51_RS13930, QZ51_RS09860, fadI, fadA, QZ51_RS11200, WP_032466161.1, QZ51_RS14740, QZ51_RS00220, QZ51_RS00200, EL213_RS03725, EL213_RS07610, WP_011192103.1, QZ51_RS03935, QZ51_RS09865, QZ51_RS13925, QZ51_RS14700, WP_012104963.1, QZ51_RS00205, pta, QZ51_RS06300

Subsystem: Fatty acid oxidation